# Carbon metabolism - Escherichia coli APEC O78 (APEC)
KEGG pathway ecoa01200
Organism: Escherichia coli APEC O78 (APEC) (Prokaryotes > Bacteria > Enterobacteria > Escherichia)
Genes are placed on KEGG's reference pathway by orthology. The organism may not use every step.
Class: Pathway map

Carbon metabolism is the most basic aspect of life. This map presents an overall view of central carbon metabolism, where the number of carbons is shown for each compound denoted by a circle, excluding a cofactor (CoA, CoM, THF, or THMPT) that is replaced by an asterisk. The map contains carbon utilization pathways of glycolysis (map00010), pentose phosphate pathway (map00030), and citrate cycle (map00020), and six known carbon fixation pathways (map00710 and map00720) as well as some pathways of methane metabolism (map00680). The six carbon fixation pathways are: (1) reductive pentose phosphate cycle (Calvin cycle) in plants and cyanobacteria that perform oxygenic photosynthesis, (2) reductive citrate cycle in photosynthetic green sulfur bacteria and some chemolithoautotrophs, (3) 3-hydroxypropionate bi-cycle in photosynthetic green nonsulfur bacteria, two variants of 4-hydroxybutyrate pathways in Crenarchaeota called (4) hydroxypropionate-hydroxybutyrate cycle and (5) dicarboxylate-hydroxybutyrate cycle, and (6) reductive acetyl-CoA pathway in methanogenic bacteria.

## Pentose phosphate pathway (Pentose phosphate cycle) (module M00004, complete in this genome)
1) beta-D-Glucose 6-phosphate => D-Glucono-1,5-lactone 6-phosphate. beta-D-Glucose 6-phosphate + NADP+ <=> D-Glucono-1,5-lactone 6-phosphate + NADPH + H+ (R02736, EC 1.1.1.363, 1.1.1.49). Catalysed by glucose-6-phosphate 1-dehydrogenase: APECO78_13075. Alternatively: beta-D-Glucose 6-phosphate + NAD+ <=> D-Glucono-1,5-lactone 6-phosphate + NADH + H+ (R10907, EC 1.1.1.363). Catalysed by glucose-6-phosphate 1-dehydrogenase: APECO78_13075.
2) D-Glucono-1,5-lactone 6-phosphate => 6-Phospho-D-gluconate. D-Glucono-1,5-lactone 6-phosphate + H2O <=> 6-Phospho-D-gluconate (R02035, EC 3.1.1.31). Catalysed by 6-phosphogluconolactonase: APECO78_07330.
3) 6-Phospho-D-gluconate => D-Ribulose 5-phosphate. 6-Phospho-D-gluconate + NADP+ <=> D-Ribulose 5-phosphate + CO2 + NADPH + H+ (R01528, EC 1.1.1.44). Catalysed by 6-phosphogluconate dehydrogenase: APECO78_13880. Alternatively: 6-Phospho-D-gluconate + NAD+ <=> D-Ribulose 5-phosphate + CO2 + NADH + H+ (R10221, EC 1.1.1.343). Catalysed by 6-phosphogluconate dehydrogenase: APECO78_13880.
4) D-Ribulose 5-phosphate <=> D-Xylulose 5-phosphate (R01529, EC 5.1.3.1). Catalysed by ribulose-phosphate 3-epimerase: APECO78_20720.
5) From the product of step 3: D-Ribulose 5-phosphate <=> D-Ribose 5-phosphate. D-Ribose 5-phosphate <=> D-Ribulose 5-phosphate (R01056, EC 5.3.1.6). Catalysed by ribose 5-phosphate isomerase A: APECO78_18280; ribose 5-phosphate isomerase B: APECO78_01375.
6) D-Ribose 5-phosphate + D-Xylulose 5-phosphate <=> Sedoheptulose 7-phosphate + D-Glyceraldehyde 3-phosphate. Sedoheptulose 7-phosphate + D-Glyceraldehyde 3-phosphate <=> D-Ribose 5-phosphate + D-Xylulose 5-phosphate (R01641, EC 2.2.1.1). Catalysed by transketolase: APECO78_16020, APECO78_18410.
7) Sedoheptulose 7-phosphate + D-Glyceraldehyde 3-phosphate <=> D-Erythrose 4-phosphate + D-Fructose 6-phosphate (R08575, EC 2.2.1.2). Catalysed by transaldolase: APECO78_03495, APECO78_16015.
8) D-Erythrose 4-phosphate + D-Xylulose 5-phosphate <=> D-Fructose 6-phosphate + D-Glyceraldehyde 3-phosphate. D-Fructose 6-phosphate + D-Glyceraldehyde 3-phosphate <=> D-Erythrose 4-phosphate + D-Xylulose 5-phosphate (R01067, EC 2.2.1.1). Catalysed by transketolase: APECO78_16020, APECO78_18410.
9) D-Fructose 6-phosphate <=> alpha-D-Glucose 6-phosphate. alpha-D-Glucose 6-phosphate <=> D-Fructose 6-phosphate (R13199, EC 5.3.1.9). Catalysed by glucose-6-phosphate isomerase: APECO78_00925.
10) alpha-D-Glucose 6-phosphate <=> beta-D-Glucose 6-phosphate (R02739, EC 5.3.1.9). Catalysed by glucose-6-phosphate isomerase: APECO78_00925.

## Glycolysis (Embden-Meyerhof pathway), glucose => pyruvate (module M00001, complete in this genome)
1) alpha-D-Glucose => alpha-D-Glucose 6-phosphate. ATP + alpha-D-Glucose <=> ADP + alpha-D-Glucose 6-phosphate (R01786, EC 2.7.1.2). Catalysed by glucokinase: APECO78_15705.
2) alpha-D-Glucose 6-phosphate <=> D-Fructose 6-phosphate. Reaction R13199 (APECO78_00925), as in step 9 of module M00004.
3) D-Fructose 6-phosphate => D-Fructose 1,6-bisphosphate. ATP + D-Fructose 6-phosphate <=> ADP + D-Fructose 1,6-bisphosphate (R00756, EC 2.7.1.11). Catalysed by 6-phosphofructokinase 1: APECO78_00335; 6-phosphofructokinase 2: APECO78_12445.
4) D-Fructose 1,6-bisphosphate <=> Glycerone phosphate + D-Glyceraldehyde 3-phosphate (R01068, EC 4.1.2.13). Catalysed by fructose-bisphosphate aldolase, class II: APECO78_18340; fructose-bisphosphate aldolase, class I: APECO78_14195.
5) Glycerone phosphate <=> D-Glyceraldehyde 3-phosphate. D-Glyceraldehyde 3-phosphate <=> Glycerone phosphate (R01015, EC 5.3.1.1). Catalysed by triosephosphate isomerase (TIM): APECO78_00350.
6) D-Glyceraldehyde 3-phosphate <=> 3-Phospho-D-glyceroyl phosphate. D-Glyceraldehyde 3-phosphate + Orthophosphate + NAD+ <=> 3-Phospho-D-glyceroyl phosphate + NADH + H+ (R01061, EC 1.2.1.12). Catalysed by glyceraldehyde 3-phosphate dehydrogenase (phosphorylating): APECO78_10795, APECO78_12690.
7) 3-Phospho-D-glyceroyl phosphate <=> 3-Phospho-D-glycerate. ATP + 3-Phospho-D-glycerate <=> ADP + 3-Phospho-D-glyceroyl phosphate (R01512, EC 2.7.2.3). Catalysed by phosphoglycerate kinase: APECO78_18345.
8) 3-Phospho-D-glycerate <=> 2-Phospho-D-glycerate. 2-Phospho-D-glycerate <=> 3-Phospho-D-glycerate (R01518, EC 5.4.2.11, 5.4.2.12). Catalysed by 2,3-bisphosphoglycerate-dependent phosphoglycerate mutase: APECO78_07270; 2,3-bisphosphoglycerate-independent phosphoglycerate mutase: APECO78_21905; 2,3-bisphosphoglycerate-dependent phosphoglycerate mutase: APECO78_03425.
9) 2-Phospho-D-glycerate <=> Phosphoenolpyruvate. 2-Phospho-D-glycerate <=> Phosphoenolpyruvate + H2O (R00658, EC 4.2.1.11). Catalysed by enolase 1/2/3: APECO78_17510.
10) Phosphoenolpyruvate => Pyruvate. ATP + Pyruvate <=> ADP + Phosphoenolpyruvate (R00200, EC 2.7.1.40). Catalysed by pyruvate kinase: APECO78_12195, APECO78_13085.

## Citrate cycle (TCA cycle, Krebs cycle) (module M00009, complete in this genome)
1) Acetyl-CoA + Oxaloacetate <=> Citrate. Citrate + CoA <=> Acetyl-CoA + H2O + Oxaloacetate (R00351, EC 2.3.3.1, 2.3.3.5). Catalysed by citrate synthase: APECO78_07125; 2-methylcitrate synthase: APECO78_05185.
2) Citrate => Isocitrate. Citrate <=> cis-Aconitate + H2O (R01325, EC 4.2.1.3). Catalysed by aconitate hydratase: APECO78_07350, APECO78_10250; aconitate hydratase 2 / 2-methylisocitrate dehydratase: APECO78_04030. Then: Isocitrate <=> cis-Aconitate + H2O (R01900, EC 4.2.1.3). Catalysed by aconitate hydratase: APECO78_07350, APECO78_10250; aconitate hydratase 2 / 2-methylisocitrate dehydratase: APECO78_04030. Alternatively: Citrate <=> Isocitrate (R01324, EC 4.2.1.3). Catalysed by aconitate hydratase: APECO78_07350, APECO78_10250; aconitate hydratase 2 / 2-methylisocitrate dehydratase: APECO78_04030.
3) Isocitrate => 2-Oxoglutarate. Isocitrate + NADP+ <=> Oxalosuccinate + NADPH + H+ (R01899, EC 1.1.1.42). Catalysed by isocitrate dehydrogenase: APECO78_09640. Then: Oxalosuccinate <=> 2-Oxoglutarate + CO2 (R00268, EC 1.1.1.42). Catalysed by isocitrate dehydrogenase: APECO78_09640. Alternatively: Isocitrate + NADP+ <=> 2-Oxoglutarate + CO2 + NADPH + H+ (R00267, EC 1.1.1.42). Catalysed by isocitrate dehydrogenase: APECO78_09640.
4) 2-Oxoglutarate + Enzyme N6-(lipoyl)lysine => [Dihydrolipoyllysine-residue succinyltransferase] S-succinyldihydrolipoyllysine. 2-Oxoglutarate + Thiamin diphosphate <=> 3-Carboxy-1-hydroxypropyl-ThPP + CO2 (R00621, EC 1.2.4.2). Catalysed by 2-oxoglutarate dehydrogenase E1 component: APECO78_07155. Then: 3-Carboxy-1-hydroxypropyl-ThPP + Enzyme N6-(lipoyl)lysine <=> [Dihydrolipoyllysine-residue succinyltransferase] S-succinyldihydrolipoyllysine + Thiamin diphosphate (R03316, EC 1.2.4.2). Catalysed by 2-oxoglutarate dehydrogenase E1 component: APECO78_07155. Alternatively: 2-Oxoglutarate + Enzyme N6-(lipoyl)lysine <=> [Dihydrolipoyllysine-residue succinyltransferase] S-succinyldihydrolipoyllysine + CO2 (R01700, EC 1.2.4.2). Catalysed by 2-oxoglutarate dehydrogenase E1 component: APECO78_07155.
5) [Dihydrolipoyllysine-residue succinyltransferase] S-succinyldihydrolipoyllysine => Succinyl-CoA + Enzyme N6-(dihydrolipoyl)lysine. Succinyl-CoA + Enzyme N6-(dihydrolipoyl)lysine <=> CoA + [Dihydrolipoyllysine-residue succinyltransferase] S-succinyldihydrolipoyllysine (R02570, EC 2.3.1.61). Catalysed by 2-oxoglutarate dehydrogenase E2 component (dihydrolipoamide succinyltransferase): APECO78_07160.
6) Enzyme N6-(dihydrolipoyl)lysine => Enzyme N6-(lipoyl)lysine. Enzyme N6-(dihydrolipoyl)lysine + NAD+ <=> Enzyme N6-(lipoyl)lysine + NADH + H+ (R07618, EC 1.8.1.4). Catalysed by dihydrolipoyl dehydrogenase: APECO78_04020.
7) Succinyl-CoA <=> Succinate. ATP + Succinate + CoA <=> ADP + Orthophosphate + Succinyl-CoA (R00405, EC 6.2.1.5). Catalysed by succinyl-CoA synthetase alpha subunit: APECO78_07170; succinyl-CoA synthetase beta subunit: APECO78_07165.
8) Succinate <=> Fumarate. Quinone + Succinate <=> Hydroquinone + Fumarate (R02164, EC 1.3.5.1). Catalysed by succinate dehydrogenase flavoprotein subunit: APECO78_07140; succinate dehydrogenase iron-sulfur subunit: sdhB (APECO78_07145); succinate dehydrogenase cytochrome b subunit: APECO78_07130; succinate dehydrogenase membrane anchor subunit: APECO78_07135; succinate dehydrogenase flavoprotein subunit: APECO78_01725; succinate dehydrogenase iron-sulfur subunit: APECO78_01720; succinate dehydrogenase subunit C: APECO78_01715; succinate dehydrogenase subunit D: APECO78_01710.
9) Fumarate <=> (S)-Malate. (S)-Malate <=> Fumarate + H2O (R01082, EC 4.2.1.2). Catalysed by fumarate hydratase, class I: APECO78_01540, APECO78_11865; fumarate hydratase, class II: fumC (APECO78_11860).
10) (S)-Malate => Oxaloacetate. (S)-Malate + NAD+ <=> Oxaloacetate + NADH + H+ (R00342, EC 1.1.1.37). Catalysed by malate dehydrogenase: APECO78_19995. Alternatively: (S)-Malate + Quinone <=> Oxaloacetate + Hydroquinone (R00361, EC 1.1.5.4). Catalysed by malate dehydrogenase (quinone): APECO78_14885.

## Methylcitrate cycle (module M00982, complete in this genome)
1) Oxaloacetate + Propanoyl-CoA <=> 2-Methylcitrate. 2-Methylcitrate + CoA <=> Propanoyl-CoA + Oxaloacetate + H2O (R00931, EC 2.3.3.5). Catalysed by 2-methylcitrate synthase: APECO78_05185.
2) 2-Methylcitrate => 2-Methyl-trans-aconitate. Reaction R11263. No gene is listed for this step.
3) 2-Methyl-trans-aconitate => (Z)-But-2-ene-1,2,3-tricarboxylate. Reaction R11264. No gene is listed for this step.
- Alternative to steps 2-3: 2-Methylcitrate => (Z)-But-2-ene-1,2,3-tricarboxylate. 2-Methylcitrate <=> (Z)-But-2-ene-1,2,3-tricarboxylate + H2O (R04424, EC 4.2.1.79). Catalysed by 2-methylcitrate dehydratase: prpD (APECO78_05190).
4) (Z)-But-2-ene-1,2,3-tricarboxylate <=> (2S,3R)-3-Hydroxybutane-1,2,3-tricarboxylate. (2S,3R)-3-Hydroxybutane-1,2,3-tricarboxylate <=> (Z)-But-2-ene-1,2,3-tricarboxylate + H2O (R04425, EC 4.2.1.99). Catalysed by aconitate hydratase 2 / 2-methylisocitrate dehydratase: APECO78_04030; aconitate hydratase A / 2-methylisocitrate dehydratase: APECO78_10250.
5) (2S,3R)-3-Hydroxybutane-1,2,3-tricarboxylate <=> Succinate. (2S,3R)-3-Hydroxybutane-1,2,3-tricarboxylate <=> Pyruvate + Succinate (R00409, EC 4.1.3.30). Catalysed by isocitrate/methylisocitrate lyase: APECO78_00820; methylisocitrate lyase: prpB (APECO78_05180).
6) Succinate <=> Fumarate. Reaction R02164 (APECO78_07140, sdhB, APECO78_07130, APECO78_07135, APECO78_01725, APECO78_01720, APECO78_01715, APECO78_01710), as in step 8 of module M00009.
7) Fumarate <=> (S)-Malate. Reaction R01082 (APECO78_01540, APECO78_11865, fumC), as in step 9 of module M00009.
8) (S)-Malate => Oxaloacetate. Reaction R00342 (APECO78_19995), as in step 10 of module M00009. Alternatively: Reaction R00361 (APECO78_14885), as in step 10 of module M00009.

## Glyoxylate cycle (module M00012, complete in this genome)
1) Acetyl-CoA + Oxaloacetate <=> Citrate. Reaction R00351 (APECO78_07125, APECO78_05185), as in step 1 of module M00009.
2) Citrate => cis-Aconitate. Reaction R01325 (APECO78_07350, APECO78_10250, APECO78_04030), as in step 2 of module M00009.
3) cis-Aconitate => Isocitrate. Reaction R01900 (APECO78_07350, APECO78_10250, APECO78_04030), as in step 2 of module M00009.
4) Isocitrate => Glyoxylate. Isocitrate <=> Succinate + Glyoxylate (R00479, EC 4.1.3.1). Catalysed by isocitrate/methylisocitrate lyase: APECO78_00820.
5) Acetyl-CoA + Glyoxylate <=> (S)-Malate. (S)-Malate + CoA <=> Acetyl-CoA + H2O + Glyoxylate (R00472, EC 2.3.3.9). Catalysed by malate synthase: APECO78_00815, APECO78_18635.
6) (S)-Malate <=> Oxaloacetate. Reaction R00342 (APECO78_19995), as in step 10 of module M00009.

## Entner-Doudoroff pathway, glucose-6P => glyceraldehyde-3P + pyruvate (module M00008, complete in this genome)
1) beta-D-Glucose 6-phosphate => D-Glucono-1,5-lactone 6-phosphate. Reaction R02736 (APECO78_13075), as in step 1 of module M00004.
2) D-Glucono-1,5-lactone 6-phosphate => 6-Phospho-D-gluconate. Reaction R02035 (APECO78_07330), as in step 2 of module M00004.
3) 6-Phospho-D-gluconate => 2-Dehydro-3-deoxy-6-phospho-D-gluconate. 6-Phospho-D-gluconate <=> 2-Dehydro-3-deoxy-6-phospho-D-gluconate + H2O (R02036, EC 4.2.1.12). Catalysed by phosphogluconate dehydratase: APECO78_13070.
4) 2-Dehydro-3-deoxy-6-phospho-D-gluconate <=> D-Glyceraldehyde 3-phosphate + Pyruvate (R05605, EC 4.1.2.14). Catalysed by 2-dehydro-3-deoxyphosphogluconate aldolase / (4S)-4-hydroxy-2-oxoglutarate aldolase: APECO78_13065.

## Glycine cleavage system (module M00621, complete in this genome)
1) Glycine + Lipoylprotein <=> [Protein]-S8-aminomethyldihydrolipoyllysine + CO2 (R03425, EC 1.4.4.2). Catalysed by glycine cleavage system P protein (glycine dehydrogenase): APECO78_18230.
2) [Protein]-S8-aminomethyldihydrolipoyllysine + Tetrahydrofolate <=> Dihydrolipoylprotein + 5,10-Methylenetetrahydrofolate + Ammonia (R04125, EC 2.1.2.10). Catalysed by glycine cleavage system T protein (aminomethyltransferase): APECO78_18240.
3) Dihydrolipoylprotein => Lipoylprotein. Dihydrolipoylprotein + NAD+ <=> Lipoylprotein + NADH + H+ (R03815, EC 1.8.1.4). Catalysed by dihydrolipoyl dehydrogenase: APECO78_04020.
4) From the substrate of step 2: Glycine + Tetrahydrofolate => Ammonia + 5,10-Methylenetetrahydrofolate. Glycine + Tetrahydrofolate + NAD+ <=> 5,10-Methylenetetrahydrofolate + Ammonia + CO2 + NADH + H+ (R01221, EC 1.4.1.27). Catalysed by glycine cleavage system P protein (glycine dehydrogenase): APECO78_18230; dihydrolipoyl dehydrogenase: APECO78_04020; glycine cleavage system T protein (aminomethyltransferase): APECO78_18240; glycine cleavage system H protein: APECO78_18235.

## Serine biosynthesis, glycerate-3P => serine (module M00020, complete in this genome)
1) 3-Phospho-D-glycerate => 3-Phosphonooxypyruvate. 3-Phospho-D-glycerate + NAD+ <=> 3-Phosphonooxypyruvate + NADH + H+ (R01513, EC 1.1.1.95). Catalysed by D-3-phosphoglycerate dehydrogenase / 2-oxoglutarate reductase: APECO78_18275.
2) 3-Phosphonooxypyruvate => O-Phospho-L-serine. O-Phospho-L-serine + 2-Oxoglutarate <=> 3-Phosphonooxypyruvate + L-Glutamate (R04173, EC 2.6.1.52). Catalysed by phosphoserine aminotransferase: APECO78_08515.
3) O-Phospho-L-serine => L-Serine. O-Phospho-L-serine + H2O <=> L-Serine + Orthophosphate (R00582, EC 3.1.3.3). Catalysed by phosphoserine phosphatase: serB (APECO78_03390).

## Pyruvate oxidation, pyruvate => acetyl-CoA (module M00307, complete in this genome)
1) Pyruvate + Thiamin diphosphate => 2-(alpha-Hydroxyethyl)thiamine diphosphate. Pyruvate + Thiamin diphosphate <=> 2-(alpha-Hydroxyethyl)thiamine diphosphate + CO2 (R00014, EC 1.2.4.1). Catalysed by pyruvate dehydrogenase E1 component: aceE (APECO78_04010).
2) 2-(alpha-Hydroxyethyl)thiamine diphosphate + Enzyme N6-(lipoyl)lysine <=> [Dihydrolipoyllysine-residue acetyltransferase] S-acetyldihydrolipoyllysine + Thiamin diphosphate (R03270, EC 1.2.4.1). Catalysed by pyruvate dehydrogenase E1 component: aceE.
3) [Dihydrolipoyllysine-residue acetyltransferase] S-acetyldihydrolipoyllysine => Acetyl-CoA + Enzyme N6-(dihydrolipoyl)lysine. Acetyl-CoA + Enzyme N6-(dihydrolipoyl)lysine <=> CoA + [Dihydrolipoyllysine-residue acetyltransferase] S-acetyldihydrolipoyllysine (R02569, EC 2.3.1.12). Catalysed by pyruvate dehydrogenase E2 component (dihydrolipoyllysine-residue acetyltransferase): APECO78_04015.
- Alternative to steps 1-3: Pyruvate => Acetyl-CoA. Pyruvate + CoA + NAD+ <=> Acetyl-CoA + CO2 + NADH + H+ (R00209, EC 1.2.1.104). Catalysed by pyruvate dehydrogenase E1 component: aceE; dihydrolipoyl dehydrogenase: APECO78_04020; pyruvate dehydrogenase E2 component (dihydrolipoyllysine-residue acetyltransferase): APECO78_04015. Alternatively: 2 Reduced ferredoxin + Acetyl-CoA + CO2 + 2 H+ <=> 2 Oxidized ferredoxin + Pyruvate + CoA (R01196, EC 1.2.7.1). Catalysed by pyruvate-ferredoxin/flavodoxin oxidoreductase: APECO78_10620. Alternatively: Pyruvate + CoA + Oxidized flavodoxin <=> Acetyl-CoA + CO2 + Reduced flavodoxin (R10866, EC 1.2.8.1). Catalysed by pyruvate-ferredoxin/flavodoxin oxidoreductase: APECO78_10620.
4) Enzyme N6-(dihydrolipoyl)lysine => Enzyme N6-(lipoyl)lysine. Reaction R07618 (APECO78_04020), as in step 6 of module M00009.

## Cysteine biosynthesis, serine => cysteine (module M00021, complete in this genome)
1) L-Serine => O-Acetyl-L-serine. L-Serine + Acetyl-CoA <=> O-Acetyl-L-serine + CoA (R00586, EC 2.3.1.30). Catalysed by serine O-acetyltransferase: APECO78_21880.
2) O-Acetyl-L-serine + Hydrogen sulfide => L-Cysteine. O-Acetyl-L-serine + Hydrogen sulfide <=> L-Cysteine + Acetate (R00897, EC 2.5.1.47). Catalysed by cysteine synthase: APECO78_15805.

## Phosphate acetyltransferase-acetate kinase pathway, acetyl-CoA => acetate (module M00579, complete in this genome)
1) Acetyl-CoA <=> Acetyl phosphate. Acetyl-CoA + Orthophosphate <=> CoA + Acetyl phosphate (R00230, EC 2.3.1.8). Catalysed by phosphate acetyltransferase: APECO78_15305.
2) Acetyl phosphate <=> Acetate. ATP + Acetate <=> ADP + Acetyl phosphate (R00315, EC 2.7.2.1). Catalysed by acetate kinase: APECO78_15300.

## Reductive pentose phosphate cycle (Calvin cycle) (module M00165, partly present)
1) CO2 + D-Ribulose 1,5-bisphosphate => 3-Phospho-D-glycerate. Reaction R00024. No gene is listed for this step.
2) 3-Phospho-D-glycerate <=> 3-Phospho-D-glyceroyl phosphate. Reaction R01512 (APECO78_18345), as in step 7 of module M00001.
3) 3-Phospho-D-glyceroyl phosphate <=> D-Glyceraldehyde 3-phosphate. Reaction R01061 (APECO78_10795, APECO78_12690), as in step 6 of module M00001.
4) D-Glyceraldehyde 3-phosphate <=> Glycerone phosphate. Reaction R01015 (APECO78_00350), as in step 5 of module M00001.
5) D-Glyceraldehyde 3-phosphate + Glycerone phosphate <=> D-Fructose 1,6-bisphosphate. Reaction R01068 (APECO78_18340, APECO78_14195), as in step 4 of module M00001.
6) D-Fructose 1,6-bisphosphate => D-Fructose 6-phosphate. D-Fructose 1,6-bisphosphate + H2O <=> D-Fructose 6-phosphate + Orthophosphate (R00762, EC 3.1.3.11). Catalysed by fructose-1,6-bisphosphatase II: glpX (APECO78_00380), APECO78_18390; fructose-1,6-bisphosphatase I: APECO78_02130.
7) D-Fructose 6-phosphate + D-Glyceraldehyde 3-phosphate <=> D-Erythrose 4-phosphate + D-Xylulose 5-phosphate. Reaction R01067 (APECO78_16020, APECO78_18410), as in step 8 of module M00004.
8) D-Erythrose 4-phosphate + Glycerone phosphate => Sedoheptulose 1,7-bisphosphate. Sedoheptulose 1,7-bisphosphate <=> Glycerone phosphate + D-Erythrose 4-phosphate (R01829, EC 4.1.2.13). Catalysed by fructose-bisphosphate aldolase, class II: APECO78_18340; fructose-bisphosphate aldolase, class I: APECO78_14195.
9) From the product of step 7: D-Erythrose 4-phosphate + D-Fructose 6-phosphate <=> Sedoheptulose 7-phosphate + D-Glyceraldehyde 3-phosphate. Reaction R08575 (APECO78_03495, APECO78_16015), as in step 7 of module M00004.
10) From the product of step 8: Sedoheptulose 1,7-bisphosphate => Sedoheptulose 7-phosphate. Reaction R01845. No gene is listed for this step.
11) Sedoheptulose 7-phosphate + D-Glyceraldehyde 3-phosphate <=> D-Ribose 5-phosphate + D-Xylulose 5-phosphate. Reaction R01641 (APECO78_16020, APECO78_18410), as in step 6 of module M00004.
12) D-Ribose 5-phosphate <=> D-Ribulose 5-phosphate. Reaction R01056 (APECO78_18280, APECO78_01375), as in step 5 of module M00004.
13) From the product of step 11: D-Xylulose 5-phosphate <=> D-Ribulose 5-phosphate. Reaction R01529 (APECO78_20720), as in step 4 of module M00004.
14) D-Ribulose 5-phosphate => D-Ribulose 1,5-bisphosphate. ATP + D-Ribulose 5-phosphate <=> ADP + D-Ribulose 1,5-bisphosphate (R01523, EC 2.7.1.19). Catalysed by phosphoribulokinase: APECO78_20570.

## Reductive citrate cycle (Arnon-Buchanan cycle) (module M00173, partly present)
1) Acetyl-CoA <=> Pyruvate. Reaction R01196 (APECO78_10620), as in the alternative to steps 1-3 of module M00307. Alternatively: Reaction R10866 (APECO78_10620), as in the alternative to steps 1-3 of module M00307.
2) Pyruvate => Phosphoenolpyruvate. ATP + Pyruvate + H2O <=> AMP + Phosphoenolpyruvate + Orthophosphate (R00199, EC 2.7.9.2). Catalysed by pyruvate, water dikinase: APECO78_12335.
3) Phosphoenolpyruvate => Oxaloacetate. Orthophosphate + Oxaloacetate <=> H2O + Phosphoenolpyruvate + CO2 (R00345, EC 4.1.1.31). Catalysed by phosphoenolpyruvate carboxylase: APECO78_00570.
4) Oxaloacetate <=> (S)-Malate. Reaction R00342 (APECO78_19995), as in step 10 of module M00009.
5) (S)-Malate <=> Fumarate. Reaction R01082 (APECO78_01540, APECO78_11865, fumC), as in step 9 of module M00009.
6) Fumarate <=> Succinate. Reaction R02164 (APECO78_07140, sdhB, APECO78_07130, APECO78_07135, APECO78_01725, APECO78_01720, APECO78_01715, APECO78_01710), as in step 8 of module M00009.
7) Succinate <=> Succinyl-CoA. Reaction R00405 (APECO78_07170, APECO78_07165), as in step 7 of module M00009.
8) Succinyl-CoA <=> 2-Oxoglutarate. Reaction R01197. No gene is listed for this step.
9) 2-Oxoglutarate <=> Isocitrate. Reaction R00267 (APECO78_09640), as in step 3 of module M00009.
10) Isocitrate => cis-Aconitate. Reaction R01900 (APECO78_07350, APECO78_10250, APECO78_04030), as in step 2 of module M00009.
11) cis-Aconitate => Citrate. Reaction R01325 (APECO78_07350, APECO78_10250, APECO78_04030), as in step 2 of module M00009.
12) Citrate => (3S)-Citryl-CoA. Reaction R01322. No gene is listed for this step.
13) (3S)-Citryl-CoA => Oxaloacetate + Acetyl-CoA. Reaction R00354. No gene is listed for this step.

## Further reactions
- Acetyl-CoA => Malonyl-CoA. ATP + Acetyl-CoA + HCO3- <=> ADP + Orthophosphate + Malonyl-CoA (R00742, EC 6.4.1.2). Catalysed by acetyl-CoA carboxylase, biotin carboxylase subunit: APECO78_20100; acetyl-CoA carboxylase carboxyl transferase subunit alpha: APECO78_04355; acetyl-CoA carboxylase carboxyl transferase subunit beta: APECO78_15400; acetyl-CoA carboxylase biotin carboxyl carrier protein: APECO78_20095.
- 3-Hydroxypropionyl-CoA => Propenoyl-CoA. 3-Hydroxypropionyl-CoA <=> Propenoyl-CoA + H2O (R03045, EC 4.2.1.17). Catalysed by 3-hydroxyacyl-CoA dehydrogenase / enoyl-CoA hydratase / 3-hydroxybutyryl-CoA epimerase: fadJ (APECO78_15520); 3-hydroxyacyl-CoA dehydrogenase / enoyl-CoA hydratase / 3-hydroxybutyryl-CoA epimerase / enoyl-CoA isomerase: fadB (APECO78_23050).
- (R)-Methylmalonyl-CoA <=> Succinyl-CoA (R00833, EC 5.4.99.2). Catalysed by methylmalonyl-CoA mutase: APECO78_18295.
- Crotonoyl-CoA <=> (S)-3-Hydroxybutanoyl-CoA. (S)-3-Hydroxybutanoyl-CoA <=> Crotonoyl-CoA + H2O (R03026, EC 4.2.1.150, 4.2.1.17). Catalysed by short-chain-enoyl-CoA hydratase: APECO78_01975; 3-hydroxyacyl-CoA dehydrogenase / enoyl-CoA hydratase / 3-hydroxybutyryl-CoA epimerase: fadJ; 3-hydroxyacyl-CoA dehydrogenase / enoyl-CoA hydratase / 3-hydroxybutyryl-CoA epimerase / enoyl-CoA isomerase: fadB.
- (S)-3-Hydroxybutanoyl-CoA <=> Acetoacetyl-CoA. (S)-3-Hydroxybutanoyl-CoA + NAD+ <=> Acetoacetyl-CoA + NADH + H+ (R01975, EC 1.1.1.35). Catalysed by 3-hydroxyacyl-CoA dehydrogenase / enoyl-CoA hydratase / 3-hydroxybutyryl-CoA epimerase: fadJ; 3-hydroxyacyl-CoA dehydrogenase / enoyl-CoA hydratase / 3-hydroxybutyryl-CoA epimerase / enoyl-CoA isomerase: fadB.
- Acetoacetyl-CoA <=> Acetyl-CoA. 2 Acetyl-CoA <=> CoA + Acetoacetyl-CoA (R00238, EC 2.3.1.9). Catalysed by acetyl-CoA C-acetyltransferase: APECO78_14955, APECO78_17830.
- Hydrogen peroxide => Oxygen. 2 Hydrogen peroxide <=> Oxygen + 2 H2O (R00009, EC 1.11.1.6). Catalysed by catalase: katE (APECO78_12490).
- Glycine => L-Serine. 5,10-Methylenetetrahydrofolate + Glycine + H2O <=> Tetrahydrofolate + L-Serine (R00945, EC 2.1.2.1). Catalysed by glycine hydroxymethyltransferase: APECO78_16485.
- (S)-Malate <=> Pyruvate. (S)-Malate + NAD+ <=> Pyruvate + CO2 + NADH + H+ (R00214, EC 1.1.1.38). Catalysed by malate dehydrogenase (oxaloacetate-decarboxylating): APECO78_11120.
- Acetate => Acetyl-CoA. ATP + Acetate + CoA <=> AMP + Diphosphate + Acetyl-CoA (R00235, EC 6.2.1.1). Catalysed by acetyl-CoA synthetase: APECO78_01260.
- CO2 => Formate. CO2 + Hydrogen <=> Formate (R12754, EC 1.17.98.5). Catalysed by formate dehydrogenase (hydrogenase) / hydrogen-dependent carbon dioxide reductase: APECO78_01310, APECO78_01315.
- 10-Formyltetrahydrofolate => 5,10-Methenyltetrahydrofolate. 5,10-Methenyltetrahydrofolate + H2O <=> 10-Formyltetrahydrofolate + H+ (R01655, EC 3.5.4.9). Catalysed by methylenetetrahydrofolate dehydrogenase (NADP+) / methenyltetrahydrofolate cyclohydrolase: APECO78_06145.
- 5,10-Methenyltetrahydrofolate => 5,10-Methylenetetrahydrofolate. 5,10-Methylenetetrahydrofolate + NADP+ <=> 5,10-Methenyltetrahydrofolate + NADPH (R01220, EC 1.5.1.5). Catalysed by methylenetetrahydrofolate dehydrogenase (NADP+) / methenyltetrahydrofolate cyclohydrolase: APECO78_06145.
- 5,10-Methylenetetrahydrofolate => 5-Methyltetrahydrofolate. 5-Methyltetrahydrofolate + NAD+ <=> 5,10-Methylenetetrahydrofolate + NADH + H+ (R07168, EC 1.5.1.54). Catalysed by methylenetetrahydrofolate reductase (NADH): APECO78_00495.
- 2-Dehydro-3-deoxy-D-gluconate => 2-Dehydro-3-deoxy-6-phospho-D-gluconate. ATP + 2-Dehydro-3-deoxy-D-gluconate <=> ADP + 2-Dehydro-3-deoxy-6-phospho-D-gluconate (R01541, EC 2.7.1.45). Catalysed by 2-dehydro-3-deoxygluconokinase: APECO78_21420.
- Oxaloacetate => Phosphoenolpyruvate. ATP + Oxaloacetate <=> ADP + Phosphoenolpyruvate + CO2 (R00341, EC 4.1.1.49). Catalysed by phosphoenolpyruvate carboxykinase (ATP): APECO78_20805.
- (S)-Malate <=> Pyruvate + CO2. (S)-Malate + NADP+ <=> Pyruvate + CO2 + NADPH + H+ (R00216, EC 1.1.1.40). Catalysed by malate dehydrogenase (oxaloacetate-decarboxylating)(NADP+): APECO78_16010.
- D-Ribose 5-phosphate <=> 5-Phospho-alpha-D-ribose 1-diphosphate. ATP + D-Ribose 5-phosphate <=> AMP + 5-Phospho-alpha-D-ribose 1-diphosphate (R01049, EC 2.7.6.1). Catalysed by ribose-phosphate pyrophosphokinase: APECO78_09910.
- Succinate semialdehyde <=> 4-Hydroxybutanoic acid. 4-Hydroxybutanoic acid + NAD+ <=> Succinate semialdehyde + NADH + H+ (R01644, EC 1.1.1.61). Catalysed by 4-hydroxybutyrate dehydrogenase / sulfolactaldehyde 3-reductase: APECO78_00150.
- (S)-3-Hydroxybutanoyl-CoA <=> Acetoacetyl-CoA. (S)-3-Hydroxybutanoyl-CoA + NADP+ <=> Acetoacetyl-CoA + NADPH + H+ (R01976, EC 1.1.1.157). Catalysed by 3-hydroxybutyryl-CoA dehydrogenase: APECO78_10710.
- 2-Oxoglutarate => Succinyl-CoA. 2-Oxoglutarate + CoA + NAD+ <=> Succinyl-CoA + CO2 + NADH + H+ (R08549, EC 1.2.1.105). Catalysed by 2-oxoglutarate dehydrogenase E1 component: APECO78_07155; dihydrolipoyl dehydrogenase: APECO78_04020; 2-oxoglutarate dehydrogenase E2 component (dihydrolipoamide succinyltransferase): APECO78_07160.
- alpha-D-Glucose 6-phosphate <=> beta-D-Fructose 6-phosphate (R02740, EC 5.3.1.9). Catalysed by glucose-6-phosphate isomerase: APECO78_00925.
- L-Serine => Ammonia + Pyruvate. L-Serine <=> Pyruvate + Ammonia (R00220, EC 4.3.1.17, 4.3.1.19). Catalysed by L-serine dehydratase: APECO78_12870, APECO78_17605, APECO78_19395; threonine dehydratase: APECO78_19420, APECO78_22705.
- Ammonia => Carbamoyl phosphate. ATP + Ammonia + HCO3- <=> ADP + Carbamoyl phosphate + H2O (R00150, EC 2.7.2.2). Catalysed by carbamate kinase: APECO78_05140, APECO78_06100, APECO78_18085.
- Formate => CO2. Formate + NAD+ <=> H+ + CO2 + NADH (R00519, EC 1.17.1.9). Catalysed by formate dehydrogenase major subunit: APECO78_00220, APECO78_00225; formate dehydrogenase iron-sulfur subunit: APECO78_00215; formate dehydrogenase subunit gamma: APECO78_00210.
- D-Gluconic acid => 6-Phospho-D-gluconate. ATP + D-Gluconic acid <=> ADP + 6-Phospho-D-gluconate (R01737, EC 2.7.1.12). Catalysed by gluconokinase: APECO78_02310, APECO78_20975.
- Formaldehyde => Formate. S-Formylglutathione + H2O <=> Formate + Glutathione (R00527, EC 3.1.2.12). Catalysed by S-formylglutathione hydrolase: APECO78_05295, APECO78_14485.
- Formaldehyde => Formate. S-(Hydroxymethyl)glutathione + NAD+ <=> S-Formylglutathione + NADH + H+ (R06983, EC 1.1.1.284). Catalysed by S-(hydroxymethyl)glutathione dehydrogenase / alcohol dehydrogenase: APECO78_05300.

## Modules complete in this genome
- Serine biosynthesis, glycerate-3P => serine (M00020)
- Cysteine biosynthesis, serine => cysteine (M00021)
- Citrate cycle, first carbon oxidation, oxaloacetate => 2-oxoglutarate (M00010)
- Citrate cycle, second carbon oxidation, 2-oxoglutarate => oxaloacetate (M00011)
- Glyoxylate cycle (M00012)
- Glycolysis, core module involving three-carbon compounds (M00002)
- Pentose phosphate pathway (Pentose phosphate cycle) (M00004)
- PRPP biosynthesis, ribose-5P => PRPP (M00005)
- Pentose phosphate pathway, oxidative phase, glucose-6P => ribulose-5P (M00006)
- Glycolysis (Embden-Meyerhof pathway), glucose => pyruvate (M00001)
- Pentose phosphate pathway, non-oxidative phase, fructose-6P => ribose-5P (M00007)
- Entner-Doudoroff pathway, glucose-6P => glyceraldehyde-3P + pyruvate (M00008)
- Citrate cycle (TCA cycle, Krebs cycle) (M00009)
- Glycine cleavage system (M00621)
- Phosphate acetyltransferase-acetate kinase pathway, acetyl-CoA => acetate (M00579)
- CAM (Crassulacean acid metabolism), dark (M00168)
- Pyruvate oxidation, pyruvate => acetyl-CoA (M00307)
- Methylcitrate cycle (M00982)
